One subsystem of AGORA2 Helicobacter pylori HP250BFiV, a genome-scale metabolic model of Helicobacter pylori HP250BFiV, version 2.01: 3 reactions and 3 genes.
Reactions are grouped by the subsystem they have in other AGORA2 strains.

- 4-hydroxybenzoate + H+ ⇌ CO2 + Phenol in the cytoplasm. 4 hydroxybenzoate carboxy lyase phenol forming, encoded by WP_001949460.1. MetaNetX MNXR7063.
- 4-nitrophenyl phosphate(2-) + H2O → H+ + phosphate + 4-Hydroxynitrobenzene, p-Nitrophenol in the cytoplasm. 4-Nitrophenyl phosphate phosphohydrolase (EC 3.1.3.1, 3.1.3.2, 3.1.3.41), encoded by WP_001949347.1. MetaNetX MNXR6332.
- Benzamide + H2O → benzoate + Ammonium in the cytoplasm. Acylamide aminohydrolase (EC 3.5.1.4), encoded by HMPREF1446_RS04745. MetaNetX MNXR93869.

Subsystem: Aminobenzoate degradation